Path2Models BMID000000142118: Sphingolipid metabolism
Organism: Sinorhizobium meliloti GR4
2 reactions and 5 genes.
The model assigns no subsystems; reactions are grouped by the KEGG pathway of their KEGG reaction, so a group may be only a fragment of its pathway. Arrows are two-way because the pipeline did not curate directions.

- H2O + lactosyl-N-acylsphingosine ⇌ D-galactosyl-N-acylsphingosine + D-galactopyranose in the intracellular. Digalactosylceramide galactohydrolase (EC 3.2.1.22), encoded by C770_RS26030 or C770_RS26055.
- 2 H(+) + D-galactosyl-N-acylsphingosine + sulfate ⇌ galactosylceramide sulfate + H2O in the intracellular. Sulfatide sulfohydrolase (EC 3.1.6.1, 3.1.6.8), encoded by C770_GR4Chr1686 or C770_RS21215 or C770_RS23485.

Genes: C770_RS26030, C770_RS26055, C770_GR4Chr1686, C770_RS21215, C770_RS23485